One subsystem of blankName (saracardoso/Metabolic_Models), a genome-scale metabolic model of Homo sapiens: 4034 reactions and 586 genes (part 5 of 20).

- alanine [extracellular] + H+ [cytosol] + Na+ [extracellular] => alanine [cytosol] + H+ [extracellular] + Na+ [cytosol]. MAR09605, encoded by SLC38A5.
- alanine [extracellular] + arginine [cytosol] + H+ [extracellular] => alanine [cytosol] + arginine [extracellular] + H+ [cytosol]. Transport of Alanine by Y+Lat1 Or Y+Lat2 with Symporter of H, encoded by (SLC7A6 and SLC3A2) or (SLC7A7 and SLC3A2). PMID 11546643, 18195088.
- arginine [extracellular] => arginine [cytosol]. MAR05068, encoded by SLC7A2 or SLC38A4 or SLC7A1 or SLC7A3. PMID 17466261, 7718542, 10049700, 10072483, 10391915, 10574970, 11004451, 11311135, 11389679, 11557028, 11564694, 11742812, 11827462, 12117417, 12824232, 14574404, 14770310, 7690540, 9751058, 9759917, 12883891, 16288981, 1904693, 4424190, 6432599, 9868191, 15465786, 16082501. Closed in the default model.
- arginine [cytosol] + lysine [extracellular] <=> arginine [extracellular] + lysine [cytosol]. MAR05578, encoded by SLC7A6 or SLC7A5 or SLC3A2. PMID 14770309, 14770310.
- arginine [cytosol] + ornithine [extracellular] <=> arginine [extracellular] + ornithine [cytosol]. MAR05582, encoded by SLC7A6 or SLC7A5. PMID 14770309, 14770310.
- arginine [cytosol] + histidine [extracellular] <=> arginine [extracellular] + histidine [cytosol]. MAR05583, encoded by SLC7A6 or SLC7A5. PMID 14770309, 14770310.
- arginine [cytosol] + citrulline [extracellular] <=> arginine [extracellular] + citrulline [cytosol]. MAR05584, encoded by SLC7A6 or SLC7A5. PMID 14770309, 14770310.
- arginine [extracellular] + glycine [cytosol] => arginine [cytosol] + glycine [extracellular]. MAR05923, encoded by SLC7A9 and SLC7A6 and SLC3A1. PMID 14770309, 14770310.
- arginine [cytosol] + glycine [extracellular] + Na+ [extracellular] => arginine [extracellular] + glycine [cytosol] + Na+ [cytosol]. MAR05828, encoded by SLC7A6. PMID 14770309, 14770310.
- arginine [extracellular] + glutamine [cytosol] => arginine [cytosol] + glutamine [extracellular]. MAR05925, encoded by SLC7A9 and SLC7A6 and SLC3A1. PMID 14770309, 14770310.
- arginine [cytosol] + glutamine [extracellular] + Na+ [extracellular] => arginine [extracellular] + glutamine [cytosol] + Na+ [cytosol]. MAR05838, encoded by SLC7A6. PMID 14770309, 14770310.
- arginine [extracellular] + serine [cytosol] => arginine [cytosol] + serine [extracellular]. MAR05926, encoded by SLC7A9 and SLC7A6 and SLC3A1. PMID 14770309, 14770310.
- arginine [cytosol] + Na+ [extracellular] + serine [extracellular] => arginine [extracellular] + Na+ [cytosol] + serine [cytosol]. MAR05843, encoded by SLC7A6. PMID 14770309, 14770310.
- arginine [extracellular] + methionine [cytosol] => arginine [cytosol] + methionine [extracellular]. MAR05927, encoded by SLC7A9 and SLC7A6 and SLC3A1. PMID 14770309, 14770310.
- arginine [cytosol] + methionine [extracellular] + Na+ [extracellular] => arginine [extracellular] + methionine [cytosol] + Na+ [cytosol]. MAR05848, encoded by SLC7A6. PMID 14770309, 14770310.
- arginine [extracellular] + tryptophan [cytosol] => arginine [cytosol] + tryptophan [extracellular]. MAR05928, encoded by SLC7A9 and SLC7A6 and SLC3A1. PMID 14770309, 14770310.
- arginine [cytosol] + Na+ [extracellular] + tryptophan [extracellular] => arginine [extracellular] + Na+ [cytosol] + tryptophan [cytosol]. MAR05853, encoded by SLC7A6. PMID 14770309, 14770310.
- arginine [extracellular] + phenylalanine [cytosol] => arginine [cytosol] + phenylalanine [extracellular]. MAR05929, encoded by SLC7A9 and SLC7A6 and SLC3A1. PMID 14770309, 14770310.
- arginine [cytosol] + Na+ [extracellular] + phenylalanine [extracellular] => arginine [extracellular] + Na+ [cytosol] + phenylalanine [cytosol]. MAR05858, encoded by SLC7A6. PMID 14770309, 14770310.
- arginine [extracellular] + tyrosine [cytosol] => arginine [cytosol] + tyrosine [extracellular]. MAR05930, encoded by SLC7A9 and SLC7A6 and SLC3A1. PMID 14770309, 14770310.
- arginine [cytosol] + Na+ [extracellular] + tyrosine [extracellular] => arginine [extracellular] + Na+ [cytosol] + tyrosine [cytosol]. MAR05863, encoded by SLC7A6. PMID 14770309, 14770310.
- arginine [extracellular] + cysteine [cytosol] => arginine [cytosol] + cysteine [extracellular]. MAR05931, encoded by SLC7A9 and SLC7A6 and SLC3A1. PMID 14770309, 14770310.
- arginine [cytosol] + cysteine [extracellular] + Na+ [extracellular] => arginine [extracellular] + cysteine [cytosol] + Na+ [cytosol]. MAR05868, encoded by SLC7A6. PMID 14770309, 14770310.
- arginine [extracellular] + leucine [cytosol] => arginine [cytosol] + leucine [extracellular]. MAR05932, encoded by SLC7A9 and SLC7A6 and SLC3A1. PMID 14770309, 14770310.
- arginine [cytosol] + leucine [extracellular] + Na+ [extracellular] => arginine [extracellular] + leucine [cytosol] + Na+ [cytosol]. MAR05873, encoded by SLC7A6 or SLC7A7 or SLC3A2. PMID 14770309, 14770310.
- arginine [extracellular] + proline [cytosol] => arginine [cytosol] + proline [extracellular]. MAR05933, encoded by SLC7A9 and SLC7A6 and SLC3A1. PMID 14770309, 14770310.
- arginine [cytosol] + Na+ [extracellular] + proline [extracellular] => arginine [extracellular] + Na+ [cytosol] + proline [cytosol]. MAR05878, encoded by SLC7A6. PMID 14770309, 14770310.
- arginine [extracellular] + asparagine [cytosol] => arginine [cytosol] + asparagine [extracellular]. MAR05934, encoded by SLC7A9 and SLC7A6 and SLC3A1. PMID 14770309, 14770310.
- arginine [cytosol] + asparagine [extracellular] + Na+ [extracellular] => arginine [extracellular] + asparagine [cytosol] + Na+ [cytosol]. MAR05883, encoded by SLC7A6. PMID 14770309, 14770310.
- arginine [extracellular] + valine [cytosol] => arginine [cytosol] + valine [extracellular]. MAR05935, encoded by SLC7A9 and SLC7A6 and SLC3A1. PMID 14770309, 14770310.
- arginine [cytosol] + Na+ [extracellular] + valine [extracellular] => arginine [extracellular] + Na+ [cytosol] + valine [cytosol]. MAR05888, encoded by SLC7A6. PMID 14770309, 14770310.
- arginine [extracellular] + threonine [cytosol] => arginine [cytosol] + threonine [extracellular]. MAR05936, encoded by SLC7A9 and SLC7A6 and SLC3A1. PMID 14770309, 14770310.
- arginine [cytosol] + Na+ [extracellular] + threonine [extracellular] => arginine [extracellular] + Na+ [cytosol] + threonine [cytosol]. MAR05893, encoded by SLC7A6. PMID 14770309, 14770310.
- arginine [extracellular] + homoserine [cytosol] => arginine [cytosol] + homoserine [extracellular]. MAR05937, encoded by SLC7A9 and SLC7A6 and SLC3A1. PMID 14770309, 14770310.
- arginine [cytosol] + homoserine [extracellular] + Na+ [extracellular] => arginine [extracellular] + homoserine [cytosol] + Na+ [cytosol]. MAR05898, encoded by SLC7A6. PMID 14770309, 14770310.
- arginine [extracellular] + isoleucine [cytosol] => arginine [cytosol] + isoleucine [extracellular]. MAR05938, encoded by SLC7A9 and SLC7A6 and SLC3A1. PMID 14770309, 14770310.
- arginine [cytosol] + isoleucine [extracellular] + Na+ [extracellular] => arginine [extracellular] + isoleucine [cytosol] + Na+ [cytosol]. MAR05903, encoded by SLC7A6. PMID 14770309, 14770310.
- arginine [extracellular] + Na+ [extracellular] => arginine [cytosol] + Na+ [cytosol]. MAR08629, encoded by SLC6A14. Closed in the default model.
- arginine [cytosol] + lysine [mitochondria] + H+ [inner mitochondria] => arginine [mitochondria] + H+ [mitochondria] + lysine [cytosol]. MAR06299, encoded by SLC25A2. PMID 14598172. Closed in the default model.
- arginine [mitochondria] + lysine [cytosol] + H+ [inner mitochondria] => arginine [cytosol] + H+ [mitochondria] + lysine [mitochondria]. MAR06300, encoded by SLC25A2. PMID 14598172. Closed in the default model.
- arginine [cytosol] + ornithine [mitochondria] + H+ [inner mitochondria] => arginine [mitochondria] + H+ [mitochondria] + ornithine [cytosol]. MAR06308, encoded by SLC25A15 or SLC25A2. PMID 14598172. Closed in the default model.
- arginine [mitochondria] + ornithine [cytosol] + H+ [inner mitochondria] => arginine [cytosol] + H+ [mitochondria] + ornithine [mitochondria]. MAR06307, encoded by SLC25A15 or SLC25A2. PMID 14598172. Closed in the default model.
- arginine [cytosol] + histidine [mitochondria] + H+ [inner mitochondria] => arginine [mitochondria] + H+ [mitochondria] + histidine [cytosol]. MAR06310, encoded by SLC25A2. PMID 14598172. Closed in the default model.
- arginine [mitochondria] + H+ [cytosol] + histidine [cytosol] => arginine [cytosol] + H+ [mitochondria] + histidine [mitochondria]. MAR06309, encoded by SLC25A2. PMID 14598172. Closed in the default model.
- arginine [cytosol] + citrulline [mitochondria] + H+ [inner mitochondria] => arginine [mitochondria] + citrulline [cytosol] + H+ [mitochondria]. MAR06312, encoded by SLC25A2. PMID 14598172. Closed in the default model.
- arginine [mitochondria] + citrulline [cytosol] + H+ [cytosol] => arginine [cytosol] + citrulline [mitochondria] + H+ [mitochondria]. MAR06311, encoded by SLC25A2. PMID 14598172. Closed in the default model.
- arginine [cytosol] + H+ [inner mitochondria] => arginine [mitochondria] + H+ [mitochondria]. MAR06323, encoded by SLC25A15 or SLC25A2. PMID 14598172, 18406340. Closed in the default model.
- arginine [mitochondria] + H+ [cytosol] => arginine [cytosol] + H+ [mitochondria]. MAR06324, encoded by SLC25A15 or SLC25A2. PMID 14598172, 8132483. Closed in the default model.
- arginine [cytosol] + H+ [mitochondria] <=> arginine [mitochondria] + H+ [cytosol]. Arginine Mitochondrial Transport via Ornithine Carrier (EC 4.3.2.1), encoded by SLC25A15 or SLC25A2. PMID 14598172.
- arginine [cytosol] + glutamine [extracellular] + H+ [extracellular] => arginine [extracellular] + glutamine [cytosol] + H+ [cytosol]. Transport of Glutamine by Y+Lat1 Or Y+Lat2 with Symporter of H, encoded by (SLC7A6 and SLC3A2) or (SLC7A7 and SLC3A2). PMID 11546643, 18195088.
- arginine [extracellular] + chloride [extracellular] + 2 Na+ [extracellular] => arginine [cytosol] + chloride [cytosol] + 2 Na+ [cytosol]. MAR09592, encoded by SLC6A9 or SLC6A14. Closed in the default model.
- arginine [cytosol] + histidine [extracellular] + Na+ [extracellular] => arginine [extracellular] + histidine [cytosol] + Na+ [cytosol]. Transport of L-Histidine by Y+Lat1 Or Y+Lat2 Transporters, encoded by (SLC7A6 and SLC3A2) or (SLC7A7 and SLC3A2). PMID 11546643, 18195088.
- arginine [extracellular] + chloride [extracellular] + Na+ [extracellular] => arginine [cytosol] + chloride [cytosol] + Na+ [cytosol]. Arginine Transport by B0At3, encoded by CLTRN and SLC6A18. Closed in the default model.
- arginine [cytosol] + H+ [extracellular] + histidine [extracellular] => arginine [extracellular] + H+ [cytosol] + histidine [cytosol]. Transport of Histidine by Y+Lat1 Or Y+Lat2 with Symporter of H, encoded by (SLC7A6 and SLC3A2) or (SLC7A7 and SLC3A2). PMID 11546643, 18195088.
- arginine [extracellular] + putrescine [cytosol] => arginine [cytosol] + putrescine [extracellular]. Putrescine Export via Putrescine/Arginine Exchanger (EC 3.6.3.44), encoded by SLC7A7 and SLC3A2.
- arginine [cytosol] + H+ [extracellular] + leucine [extracellular] => arginine [extracellular] + H+ [cytosol] + leucine [cytosol]. Transport of Leucine by Y+Lat1 Or Y+Lat2 with Symporter of H, encoded by (SLC7A6 and SLC3A2) or (SLC7A7 and SLC3A2). PMID 11546643, 18195088.
- arginine [extracellular] + N1-acetylspermidine [cytosol] => arginine [cytosol] + N1-acetylspermidine [extracellular]. Transport by Y+Lat-2 into Extracellular Space, encoded by SLC7A6 and SLC3A2. PMID 18660501.
- arginine [cytosol] + H+ [extracellular] + methionine [extracellular] => arginine [extracellular] + H+ [cytosol] + methionine [cytosol]. Transport of Methionine by Y+Lat1 Or Y+Lat2 with Symporter of H, encoded by (SLC7A6 and SLC3A2) or (SLC7A7 and SLC3A2). PMID 11546643, 18195088.
- methionine [cytosol] => methionine [extracellular]. MAR05073, encoded by (SLC7A8 and SLC3A2) or SLC7A2 or SLC7A5 or SLC36A1 or SLC7A1 or SLC43A1 or SLC7A7 or SLC7A3 or SLC43A2. PMID 12930836, 16288981, 911815, 10049700, 10574970, 11389679, 11557028, 11564694, 12824232, 14574404. Closed in the default model.
- methionine [extracellular] + Na+ [extracellular] => methionine [cytosol] + Na+ [cytosol]. MAR05324, encoded by SLC6A15 or SLC38A1 or SLC38A2 or SLC38A4 or SLC6A19 or SLC22A5 or SLC6A14. PMID 12845534. Closed in the default model.
- glycine [cytosol] + methionine [extracellular] <=> glycine [extracellular] + methionine [cytosol]. MAR05461, encoded by SLC7A5. PMID 14770309, 14770310.
- glycine [extracellular] => glycine [cytosol]. MAR05076, encoded by (SLC7A8 and SLC3A2) or SLC7A2 or SLC7A5 or SLC36A1 or SLC7A10 or SLC7A1 or SLC43A1 or SLC7A7 or SLC6A18 or SLC7A3 or SLC43A2. PMID 12930836, 16288981, 911815, 10049700, 10574970, 11389679, 11557028, 11564694, 12824232, 14574404. Closed in the default model.
- glutamine [cytosol] + glycine [extracellular] <=> glutamine [extracellular] + glycine [cytosol]. MAR05459, encoded by SLC7A5. PMID 14770309, 14770310.
- glutamine [extracellular] + Na+ [extracellular] => glutamine [cytosol] + Na+ [cytosol]. MAR05308, encoded by SLC6A15 or SLC1A5 or SLC38A1 or SLC38A2 or SLC38A4 or SLC6A19 or SLC6A14. PMID 12845534, 10823827, 11452978, 15632147. Closed in the default model.
- glutamine [cytosol] => glutamine [extracellular]. MAR05078, encoded by (SLC7A8 and SLC3A2) or SLC7A2 or SLC7A5 or SLC36A1 or SLC7A1 or SLC43A1 or SLC7A7 or SLC7A3 or SLC43A2. PMID 12930836, 16288981, 911815, 10049700, 10574970, 11389679, 11557028, 11564694, 12824232, 14574404. Closed in the default model.
- glutamine [extracellular] + H+ [cytosol] + 2 Na+ [extracellular] => glutamine [cytosol] + H+ [extracellular] + 2 Na+ [cytosol]. MAR05310, encoded by SLC38A5 or SLC38A3. Closed in the default model.
- glutamine [cytosol] + serine [extracellular] <=> glutamine [extracellular] + serine [cytosol]. MAR05487, encoded by SLC7A5 or SLC7A10 or SLC3A2. PMID 14770309, 14770310.
- glutamine [cytosol] + methionine [extracellular] <=> glutamine [extracellular] + methionine [cytosol]. MAR05488, encoded by SLC7A5. PMID 14770309, 14770310.
- glutamine [cytosol] + tryptophan [extracellular] <=> glutamine [extracellular] + tryptophan [cytosol]. MAR05489, encoded by SLC7A5. PMID 14770309, 14770310.
- glutamine [cytosol] + phenylalanine [extracellular] <=> glutamine [extracellular] + phenylalanine [cytosol]. MAR05490, encoded by SLC7A5. PMID 14770309, 14770310.
- glutamine [cytosol] + tyrosine [extracellular] <=> glutamine [extracellular] + tyrosine [cytosol]. MAR05491, encoded by SLC7A5. PMID 14770309, 14770310.
- cysteine [cytosol] + glutamine [extracellular] <=> cysteine [extracellular] + glutamine [cytosol]. MAR05492, encoded by (SLC7A10 and SLC3A2) or (SLC7A5 and SLC3A2). PMID 14770309, 14770310.
- cysteine [extracellular] => cysteine [cytosol]. MAR05084, encoded by (SLC7A8 and SLC3A2) or SLC7A2 or SLC7A5 or SLC36A1 or SLC7A10 or SLC7A1 or SLC43A1 or SLC7A7 or SLC7A3 or SLC43A2. PMID 12930836, 16288981, 911815, 10049700, 10574970, 11389679, 11557028, 11564694, 12824232, 14574404. Closed in the default model.
- cysteine [cytosol] + glycine [extracellular] <=> cysteine [extracellular] + glycine [cytosol]. MAR05465, encoded by (SLC7A8 and SLC3A2) or SLC7A5. PMID 14770309, 14770310.
- cysteine [cytosol] + serine [extracellular] <=> cysteine [extracellular] + serine [cytosol]. MAR05504, encoded by SLC7A5. PMID 14770309, 14770310.
- cysteine [cytosol] + methionine [extracellular] <=> cysteine [extracellular] + methionine [cytosol]. MAR05515, encoded by SLC7A5. PMID 14770309, 14770310.
- cysteine [cytosol] + tryptophan [extracellular] <=> cysteine [extracellular] + tryptophan [cytosol]. MAR05525, encoded by SLC7A5. PMID 14770309, 14770310.
- cysteine [cytosol] + phenylalanine [extracellular] <=> cysteine [extracellular] + phenylalanine [cytosol]. MAR05534, encoded by SLC7A5 or ABCA1. PMID 14770309, 14770310.
- cysteine [cytosol] + tyrosine [extracellular] <=> cysteine [extracellular] + tyrosine [cytosol]. MAR05542, encoded by SLC7A5. PMID 14770309, 14770310.
- cysteine [extracellular] + leucine [cytosol] => cysteine [cytosol] + leucine [extracellular]. MAR05550, encoded by SLC7A9 and SLC3A1. PMID 14770309, 14770310.
- cysteine [cytosol] + proline [extracellular] <=> cysteine [extracellular] + proline [cytosol]. MAR05551, encoded by SLC7A5. PMID 14770309, 14770310.
- asparagine [cytosol] + cysteine [extracellular] <=> asparagine [extracellular] + cysteine [cytosol]. MAR05552, encoded by SLC7A5. PMID 14770309, 14770310.
- asparagine [extracellular] => asparagine [cytosol]. MAR05088, encoded by (SLC7A8 and SLC3A2) or SLC7A2 or SLC7A5 or SLC36A1 or SLC7A1 or SLC43A1 or SLC7A7 or SLC7A3 or SLC43A2. PMID 12930836, 16288981, 911815, 10049700, 10574970, 11389679, 11557028, 11564694, 12824232, 14574404. Closed in the default model.
- asparagine [cytosol] + glycine [extracellular] <=> asparagine [extracellular] + glycine [cytosol]. MAR05468, encoded by SLC7A5. PMID 14770309, 14770310.
- asparagine [extracellular] + Na+ [extracellular] => asparagine [cytosol] + Na+ [cytosol]. MAR05311, encoded by SLC6A15 or SLC38A1 or SLC38A2 or SLC38A4 or SLC6A14. PMID 12845534, 10823827, 11452978, 15632147. Closed in the default model.
- asparagine [cytosol] + glutamine [extracellular] <=> asparagine [extracellular] + glutamine [cytosol]. MAR05495, encoded by SLC7A5. PMID 14770309, 14770310.
- asparagine [extracellular] + H+ [cytosol] + 2 Na+ [extracellular] => asparagine [cytosol] + H+ [extracellular] + 2 Na+ [cytosol]. MAR05313, encoded by SLC38A5 or SLC38A3. Closed in the default model.
- asparagine [cytosol] + serine [extracellular] <=> asparagine [extracellular] + serine [cytosol]. MAR05507, encoded by SLC7A5. PMID 14770309, 14770310.
- asparagine [cytosol] + methionine [extracellular] <=> asparagine [extracellular] + methionine [cytosol]. MAR05518, encoded by SLC7A5. PMID 14770309, 14770310.
- asparagine [cytosol] + tryptophan [extracellular] <=> asparagine [extracellular] + tryptophan [cytosol]. MAR05528, encoded by SLC7A5 or ABCA1. PMID 14770309, 14770310.
- asparagine [cytosol] + phenylalanine [extracellular] <=> asparagine [extracellular] + phenylalanine [cytosol]. MAR05537, encoded by SLC7A5 or ABCA1. PMID 14770309, 14770310.
- asparagine [cytosol] + tyrosine [extracellular] <=> asparagine [extracellular] + tyrosine [cytosol]. MAR05545, encoded by SLC7A5. PMID 14770309, 14770310.
- asparagine [cytosol] + leucine [extracellular] <=> asparagine [extracellular] + leucine [cytosol]. MAR05558, encoded by SLC7A5. PMID 14770309, 14770310.
- asparagine [cytosol] + proline [extracellular] <=> asparagine [extracellular] + proline [cytosol]. MAR05563, encoded by SLC7A5. PMID 14770309, 14770310.
- asparagine [cytosol] + valine [extracellular] <=> asparagine [extracellular] + valine [cytosol]. MAR05568, encoded by SLC7A5. PMID 14770309, 14770310.
- asparagine [cytosol] + threonine [extracellular] <=> asparagine [extracellular] + threonine [cytosol]. MAR05569, encoded by SLC7A5. PMID 14770309, 14770310.
- asparagine [cytosol] + homoserine [extracellular] <=> asparagine [extracellular] + homoserine [cytosol]. MAR05570, encoded by SLC7A5. PMID 14770309, 14770310.
- asparagine [cytosol] + isoleucine [extracellular] <=> asparagine [extracellular] + isoleucine [cytosol]. MAR05571, encoded by SLC7A5. PMID 14770309, 14770310.
- asparagine [extracellular] + glycine [cytosol] + Na+ [extracellular] => asparagine [cytosol] + glycine [extracellular] + Na+ [cytosol]. MAR05752, encoded by SLC7A6. PMID 14770309, 14770310.
- asparagine [cytosol] + glycine [extracellular] + Na+ [extracellular] => asparagine [extracellular] + glycine [cytosol] + Na+ [cytosol]. MAR05597, encoded by SLC7A6 or SLC7A5. PMID 14770309, 14770310.
- asparagine [extracellular] + glutamine [cytosol] + Na+ [extracellular] => asparagine [cytosol] + glutamine [extracellular] + Na+ [cytosol]. MAR05754, encoded by SLC7A6 or SLC1A5. PMID 14770309, 14770310.
- asparagine [cytosol] + glutamine [extracellular] + Na+ [extracellular] => asparagine [extracellular] + glutamine [cytosol] + Na+ [cytosol]. MAR05627, encoded by SLC7A6 or SLC1A5. PMID 14770309, 14770310.
- asparagine [extracellular] + Na+ [extracellular] + serine [cytosol] => asparagine [cytosol] + Na+ [cytosol] + serine [extracellular]. MAR05755, encoded by SLC7A6 or SLC1A5. PMID 14770309, 14770310.
- asparagine [cytosol] + Na+ [extracellular] + serine [extracellular] => asparagine [extracellular] + Na+ [cytosol] + serine [cytosol]. MAR05642, encoded by SLC7A6 or SLC1A5. PMID 14770309, 14770310.
- asparagine [extracellular] + methionine [cytosol] + Na+ [extracellular] => asparagine [cytosol] + methionine [extracellular] + Na+ [cytosol]. MAR05756, encoded by SLC7A6. PMID 14770309, 14770310.
- asparagine [cytosol] + methionine [extracellular] + Na+ [extracellular] => asparagine [extracellular] + methionine [cytosol] + Na+ [cytosol]. MAR05657, encoded by SLC7A6 or SLC7A5. PMID 14770309, 14770310.
- asparagine [extracellular] + Na+ [extracellular] + tryptophan [cytosol] => asparagine [cytosol] + Na+ [cytosol] + tryptophan [extracellular]. MAR05757, encoded by SLC7A6. PMID 14770309, 14770310.
- asparagine [cytosol] + Na+ [extracellular] + tryptophan [extracellular] => asparagine [extracellular] + Na+ [cytosol] + tryptophan [cytosol]. MAR05672, encoded by SLC7A6 or SLC7A5. PMID 14770309, 14770310.
- asparagine [extracellular] + Na+ [extracellular] + phenylalanine [cytosol] => asparagine [cytosol] + Na+ [cytosol] + phenylalanine [extracellular]. MAR05758, encoded by SLC7A6. PMID 14770309, 14770310.
- asparagine [cytosol] + Na+ [extracellular] + phenylalanine [extracellular] => asparagine [extracellular] + Na+ [cytosol] + phenylalanine [cytosol]. MAR05687, encoded by SLC7A6. PMID 14770309, 14770310.
- asparagine [extracellular] + Na+ [extracellular] + tyrosine [cytosol] => asparagine [cytosol] + Na+ [cytosol] + tyrosine [extracellular]. MAR05759, encoded by SLC7A6. PMID 14770309, 14770310.
- asparagine [cytosol] + Na+ [extracellular] + tyrosine [extracellular] => asparagine [extracellular] + Na+ [cytosol] + tyrosine [cytosol]. MAR05702, encoded by SLC7A6. PMID 14770309, 14770310.
- asparagine [extracellular] + cysteine [cytosol] + Na+ [extracellular] => asparagine [cytosol] + cysteine [extracellular] + Na+ [cytosol]. MAR05760, encoded by SLC7A6 or SLC1A5. PMID 14770309, 14770310.
- asparagine [cytosol] + cysteine [extracellular] + Na+ [extracellular] => asparagine [extracellular] + cysteine [cytosol] + Na+ [cytosol]. MAR05717, encoded by SLC7A6 or SLC1A5 or SLC1A4. PMID 14770309, 14770310.
- asparagine [extracellular] + leucine [cytosol] + Na+ [extracellular] => asparagine [cytosol] + leucine [extracellular] + Na+ [cytosol]. MAR05761, encoded by SLC7A6. PMID 14770309, 14770310.
- asparagine [cytosol] + leucine [extracellular] + Na+ [extracellular] => asparagine [extracellular] + leucine [cytosol] + Na+ [cytosol]. MAR05732, encoded by SLC7A6. PMID 14770309, 14770310.
- asparagine [extracellular] + Na+ [extracellular] + proline [cytosol] => asparagine [cytosol] + Na+ [cytosol] + proline [extracellular]. MAR05762, encoded by SLC7A6. PMID 14770309, 14770310.
- asparagine [cytosol] + Na+ [extracellular] + proline [extracellular] => asparagine [extracellular] + Na+ [cytosol] + proline [cytosol]. MAR05747, encoded by SLC7A6. PMID 14770309, 14770310.
- asparagine [extracellular] + Na+ [extracellular] + valine [cytosol] => asparagine [cytosol] + Na+ [cytosol] + valine [extracellular]. MAR05763, encoded by SLC7A6. PMID 14770309, 14770310.
- asparagine [cytosol] + Na+ [extracellular] + valine [extracellular] => asparagine [extracellular] + Na+ [cytosol] + valine [cytosol]. MAR05778, encoded by SLC7A6. PMID 14770309, 14770310.
- asparagine [extracellular] + Na+ [extracellular] + threonine [cytosol] => asparagine [cytosol] + Na+ [cytosol] + threonine [extracellular]. MAR05764, encoded by SLC7A6 or SLC1A5. PMID 14770309, 14770310.
- asparagine [cytosol] + Na+ [extracellular] + threonine [extracellular] => asparagine [extracellular] + Na+ [cytosol] + threonine [cytosol]. MAR05793, encoded by SLC7A6 or SLC1A5. PMID 14770309, 14770310.
- asparagine [extracellular] + homoserine [cytosol] + Na+ [extracellular] => asparagine [cytosol] + homoserine [extracellular] + Na+ [cytosol]. MAR05765, encoded by SLC7A6. PMID 14770309, 14770310.
- asparagine [cytosol] + homoserine [extracellular] + Na+ [extracellular] => asparagine [extracellular] + homoserine [cytosol] + Na+ [cytosol]. MAR05808, encoded by SLC7A6. PMID 14770309, 14770310.
- asparagine [extracellular] + isoleucine [cytosol] + Na+ [extracellular] => asparagine [cytosol] + isoleucine [extracellular] + Na+ [cytosol]. MAR05766, encoded by SLC7A6. PMID 14770309, 14770310.
- asparagine [cytosol] + isoleucine [extracellular] + Na+ [extracellular] => asparagine [extracellular] + isoleucine [cytosol] + Na+ [cytosol]. MAR05823, encoded by SLC7A6. PMID 14770309, 14770310.
- asparagine [extracellular] + lysine [cytosol] + Na+ [extracellular] => asparagine [cytosol] + lysine [extracellular] + Na+ [cytosol]. MAR05882, encoded by SLC7A6. PMID 14770309, 14770310.
- asparagine [cytosol] + lysine [extracellular] => asparagine [extracellular] + lysine [cytosol]. MAR05918, encoded by SLC7A9 and SLC7A6 and SLC3A1. PMID 14770309, 14770310.
- asparagine [extracellular] + Na+ [extracellular] + ornithine [cytosol] => asparagine [cytosol] + Na+ [cytosol] + ornithine [extracellular]. MAR05884, encoded by SLC7A6. PMID 14770309, 14770310.
- asparagine [cytosol] + ornithine [extracellular] => asparagine [extracellular] + ornithine [cytosol]. MAR05950, encoded by SLC7A9 and SLC7A6 and SLC3A1. PMID 14770309, 14770310.
- asparagine [extracellular] + histidine [cytosol] + Na+ [extracellular] => asparagine [cytosol] + histidine [extracellular] + Na+ [cytosol]. MAR05885, encoded by SLC7A6. PMID 14770309, 14770310.
- asparagine [cytosol] + histidine [extracellular] => asparagine [extracellular] + histidine [cytosol]. MAR05966, encoded by SLC7A9 and SLC7A6 and SLC3A1. PMID 14770309, 14770310.
- asparagine [extracellular] + citrulline [cytosol] + Na+ [extracellular] => asparagine [cytosol] + citrulline [extracellular] + Na+ [cytosol]. MAR05886, encoded by SLC7A6. PMID 14770309, 14770310.
- asparagine [cytosol] + citrulline [extracellular] => asparagine [extracellular] + citrulline [cytosol]. MAR05982, encoded by SLC7A9 and SLC7A6 and SLC3A1. PMID 14770309, 14770310.
- asparagine [extracellular] + H+ [cytosol] + Na+ [extracellular] => asparagine [cytosol] + H+ [extracellular] + Na+ [cytosol]. MAR06382, encoded by SLC38A5 or SLC38A1 or SLC38A2 or SLC38A4 or SLC6A14. PMID 12845534. Closed in the default model.
- asparagine [cytosol] => asparagine [mitochondria]. MAR05096, no gene assigned. PMID 11452978. Closed in the default model.
- asparagine [extracellular] + chloride [extracellular] + 2 Na+ [extracellular] => asparagine [cytosol] + chloride [cytosol] + 2 Na+ [cytosol]. Transport of L-Asparagine by Atb0 Transporter, encoded by SLC6A14. PMID 18195088. Closed in the default model.
- asparagine [extracellular] + chloride [extracellular] + Na+ [extracellular] => asparagine [cytosol] + chloride [cytosol] + Na+ [cytosol]. Asparagine Transport by B0At3, encoded by CLTRN and SLC6A18. Closed in the default model.
- citrulline [cytosol] => citrulline [extracellular]. MAR04849, encoded by SLC7A2. PMID 14770310, 11004451, 15465786, 16082501, 17466261, 7718542, 10049700, 10072483, 10391915, 10574970, 11311135, 11389679, 11557028, 11564694, 11742812, 11827462, 12117417, 12824232, 14574404, 7690540, 9751058, 9759917, 12883891, 16288981, 1904693, 4424190, 6432599, 9868191. Closed in the default model.
- citrulline [extracellular] + H+ [extracellular] + ornithine [cytosol] => citrulline [cytosol] + H+ [cytosol] + ornithine [extracellular]. MAR04995, no gene assigned. PMID 14770309, 14770310. Closed in the default model.
- citrulline [cytosol] + lysine [extracellular] <=> citrulline [extracellular] + lysine [cytosol]. MAR05581, encoded by SLC7A6 or SLC7A5. PMID 14770309, 14770310.
- citrulline [cytosol] + histidine [extracellular] <=> citrulline [extracellular] + histidine [cytosol]. MAR05586, encoded by SLC7A6 or SLC7A5. PMID 14770309, 14770310.
- citrulline [extracellular] + glycine [cytosol] => citrulline [cytosol] + glycine [extracellular]. MAR05971, encoded by SLC7A9 and SLC7A6 and SLC3A1. PMID 14770309, 14770310.
- citrulline [cytosol] + glycine [extracellular] + Na+ [extracellular] => citrulline [extracellular] + glycine [cytosol] + Na+ [cytosol]. MAR05831, encoded by SLC7A6. PMID 14770309, 14770310.
- citrulline [extracellular] + glutamine [cytosol] => citrulline [cytosol] + glutamine [extracellular]. MAR05973, encoded by SLC7A9 and SLC7A6 and SLC3A1. PMID 14770309, 14770310.
- citrulline [cytosol] + glutamine [extracellular] + Na+ [extracellular] => citrulline [extracellular] + glutamine [cytosol] + Na+ [cytosol]. MAR05841, encoded by SLC7A6. PMID 14770309, 14770310.
- citrulline [extracellular] + serine [cytosol] => citrulline [cytosol] + serine [extracellular]. MAR05974, encoded by SLC7A9 and SLC7A6 and SLC3A1. PMID 14770309, 14770310.
- citrulline [cytosol] + Na+ [extracellular] + serine [extracellular] => citrulline [extracellular] + Na+ [cytosol] + serine [cytosol]. MAR05846, encoded by SLC7A6. PMID 14770309, 14770310.
- citrulline [extracellular] + methionine [cytosol] => citrulline [cytosol] + methionine [extracellular]. MAR05975, encoded by SLC7A9 and SLC7A6 and SLC3A1. PMID 14770309, 14770310.
- citrulline [cytosol] + methionine [extracellular] + Na+ [extracellular] => citrulline [extracellular] + methionine [cytosol] + Na+ [cytosol]. MAR05851, encoded by SLC7A6. PMID 14770309, 14770310.
- citrulline [extracellular] + tryptophan [cytosol] => citrulline [cytosol] + tryptophan [extracellular]. MAR05976, encoded by SLC7A9 and SLC7A6 and SLC3A1. PMID 14770309, 14770310.
- citrulline [cytosol] + Na+ [extracellular] + tryptophan [extracellular] => citrulline [extracellular] + Na+ [cytosol] + tryptophan [cytosol]. MAR05856, encoded by SLC7A6. PMID 14770309, 14770310.
- citrulline [extracellular] + phenylalanine [cytosol] => citrulline [cytosol] + phenylalanine [extracellular]. MAR05977, encoded by SLC7A9 and SLC7A6 and SLC3A1. PMID 14770309, 14770310.
- citrulline [cytosol] + Na+ [extracellular] + phenylalanine [extracellular] => citrulline [extracellular] + Na+ [cytosol] + phenylalanine [cytosol]. MAR05861, encoded by SLC7A6. PMID 14770309, 14770310.
- citrulline [extracellular] + tyrosine [cytosol] => citrulline [cytosol] + tyrosine [extracellular]. MAR05978, encoded by SLC7A9 and SLC7A6 and SLC3A1. PMID 14770309, 14770310.
- citrulline [cytosol] + Na+ [extracellular] + tyrosine [extracellular] => citrulline [extracellular] + Na+ [cytosol] + tyrosine [cytosol]. MAR05866, encoded by SLC7A6. PMID 14770309, 14770310.
- citrulline [extracellular] + cysteine [cytosol] => citrulline [cytosol] + cysteine [extracellular]. MAR05979, encoded by SLC7A9 and SLC7A6 and SLC3A1. PMID 14770309, 14770310.
- citrulline [cytosol] + cysteine [extracellular] + Na+ [extracellular] => citrulline [extracellular] + cysteine [cytosol] + Na+ [cytosol]. MAR05871, encoded by SLC7A6. PMID 14770309, 14770310.
- citrulline [extracellular] + leucine [cytosol] => citrulline [cytosol] + leucine [extracellular]. MAR05980, encoded by SLC7A9 and SLC7A6 and SLC3A1. PMID 14770309, 14770310.
- citrulline [cytosol] + leucine [extracellular] + Na+ [extracellular] => citrulline [extracellular] + leucine [cytosol] + Na+ [cytosol]. MAR05876, encoded by SLC7A6. PMID 14770309, 14770310.
- citrulline [extracellular] + proline [cytosol] => citrulline [cytosol] + proline [extracellular]. MAR05981, encoded by SLC7A9 and SLC7A6 and SLC3A1. PMID 14770309, 14770310.
- citrulline [cytosol] + Na+ [extracellular] + proline [extracellular] => citrulline [extracellular] + Na+ [cytosol] + proline [cytosol]. MAR05881, encoded by SLC7A6. PMID 14770309, 14770310.
- citrulline [extracellular] + valine [cytosol] => citrulline [cytosol] + valine [extracellular]. MAR05983, encoded by SLC7A9 and SLC7A6 and SLC3A1. PMID 14770309, 14770310.
- citrulline [cytosol] + Na+ [extracellular] + valine [extracellular] => citrulline [extracellular] + Na+ [cytosol] + valine [cytosol]. MAR05891, encoded by SLC7A6. PMID 14770309, 14770310.
- citrulline [extracellular] + threonine [cytosol] => citrulline [cytosol] + threonine [extracellular]. MAR05984, encoded by SLC7A9 and SLC7A6 and SLC3A1. PMID 14770309, 14770310.
- citrulline [cytosol] + Na+ [extracellular] + threonine [extracellular] => citrulline [extracellular] + Na+ [cytosol] + threonine [cytosol]. MAR05896, encoded by SLC7A6. PMID 14770309, 14770310.
- citrulline [extracellular] + homoserine [cytosol] => citrulline [cytosol] + homoserine [extracellular]. MAR05985, encoded by SLC7A9 and SLC7A6 and SLC3A1. PMID 14770309, 14770310.
- citrulline [cytosol] + homoserine [extracellular] + Na+ [extracellular] => citrulline [extracellular] + homoserine [cytosol] + Na+ [cytosol]. MAR05901, encoded by SLC7A6. PMID 14770309, 14770310.
- citrulline [extracellular] + isoleucine [cytosol] => citrulline [cytosol] + isoleucine [extracellular]. MAR05986, encoded by SLC7A9 and SLC7A6 and SLC3A1. PMID 14770309, 14770310.
- citrulline [cytosol] + isoleucine [extracellular] + Na+ [extracellular] => citrulline [extracellular] + isoleucine [cytosol] + Na+ [cytosol]. MAR05906, encoded by SLC7A6. PMID 14770309, 14770310.
- citrulline [cytosol] + ornithine [extracellular] <=> citrulline [extracellular] + ornithine [cytosol]. Amino Acid-Polyamine-Organocation (Apc) Tcdb:2.A.3.8.15, encoded by SLC7A9. PMID 14770309, 14770310.
- lysine [cytosol] + ornithine [extracellular] <=> lysine [extracellular] + ornithine [cytosol]. MAR05579, encoded by SLC7A6 or SLC7A5. PMID 14770309, 14770310.
- lysine [extracellular] => lysine [cytosol]. MAR05071, encoded by SLC7A2 or SLC38A4 or SLC7A1 or SLC7A3. PMID 17466261, 7718542, 10049700, 10072483, 10391915, 10574970, 11004451, 11311135, 11389679, 11557028, 11564694, 11742812, 11827462, 12117417, 12824232, 14574404, 14770310, 7690540, 9751058, 9759917, 12883891, 16288981, 1904693, 4424190, 6432599, 9868191, 15465786, 16082501. Closed in the default model.
- histidine [cytosol] + lysine [extracellular] <=> histidine [extracellular] + lysine [cytosol]. MAR05580, encoded by SLC7A6 or SLC7A5. PMID 14770309, 14770310.
- histidine [extracellular] + Na+ [extracellular] => histidine [cytosol] + Na+ [cytosol]. MAR05333, encoded by SLC38A2 or SLC38A4 or SLC6A14. PMID 10823827, 12845534. Closed in the default model.
- histidine [cytosol] => histidine [extracellular]. MAR05070, encoded by (SLC7A8 and SLC3A2) or SLC7A2 or SLC7A5 or SLC36A1 or SLC7A1 or SLC43A1 or SLC7A7 or SLC7A3 or SLC43A2. PMID 14770310, 11004451, 15465786, 16082501, 17466261, 7718542, 10049700, 10072483, 10391915, 10574970, 11311135, 11389679, 11557028, 11564694, 11742812, 11827462, 12117417, 12824232, 14574404, 7690540, 9751058, 9759917, 12883891, 16288981, 1904693, 4424190, 6432599, 9868191. Closed in the default model.
- H+ [cytosol] + histidine [extracellular] + 2 Na+ [extracellular] => H+ [extracellular] + histidine [cytosol] + 2 Na+ [cytosol]. MAR05335, encoded by SLC38A3. Closed in the default model.
- histidine [cytosol] + ornithine [extracellular] <=> histidine [extracellular] + ornithine [cytosol]. MAR05585, encoded by SLC7A6 or SLC7A5. PMID 14770309, 14770310.
- glycine [cytosol] + histidine [extracellular] => glycine [extracellular] + histidine [cytosol]. MAR05955, encoded by SLC7A9 and SLC7A6 and SLC3A1. PMID 14770309, 14770310.
- glycine [extracellular] + Na+ [extracellular] => glycine [cytosol] + Na+ [cytosol]. MAR05320, encoded by SLC38A1 or SLC38A2 or SLC38A4 or SLC6A19 or SLC6A14. PMID 12845534, 10823827, 11452978, 15632147. Closed in the default model.
- glycine [cytosol] + serine [extracellular] <=> glycine [extracellular] + serine [cytosol]. MAR05460, encoded by SLC7A5 or SLC7A10 or SLC3A2. PMID 14770309, 14770310.
- glycine [cytosol] + tryptophan [extracellular] <=> glycine [extracellular] + tryptophan [cytosol]. MAR05462, encoded by SLC7A5. PMID 14770309, 14770310.
- glycine [cytosol] + phenylalanine [extracellular] <=> glycine [extracellular] + phenylalanine [cytosol]. MAR05463, encoded by SLC7A5. PMID 14770309, 14770310.
- glycine [cytosol] + tyrosine [extracellular] <=> glycine [extracellular] + tyrosine [cytosol]. MAR05464, encoded by SLC7A5. PMID 14770309, 14770310.
- glycine [cytosol] + leucine [extracellular] <=> glycine [extracellular] + leucine [cytosol]. MAR05466, encoded by SLC7A5. PMID 14770309, 14770310.
- glycine [cytosol] + proline [extracellular] <=> glycine [extracellular] + proline [cytosol]. MAR05467, encoded by SLC7A5. PMID 14770309, 14770310.
- glycine [cytosol] + valine [extracellular] <=> glycine [extracellular] + valine [cytosol]. MAR05469, encoded by SLC7A5. PMID 14770309, 14770310.
- glycine [cytosol] + threonine [extracellular] <=> glycine [extracellular] + threonine [cytosol]. MAR05470, encoded by SLC7A5 or SLC7A10 or SLC3A2. PMID 14770309, 14770310.
- glycine [cytosol] + homoserine [extracellular] <=> glycine [extracellular] + homoserine [cytosol]. MAR05471, encoded by SLC7A5. PMID 14770309, 14770310.
- glycine [cytosol] + isoleucine [extracellular] <=> glycine [extracellular] + isoleucine [cytosol]. MAR05472, encoded by SLC7A5. PMID 14770309, 14770310.
- glutamine [cytosol] + glycine [extracellular] + Na+ [extracellular] => glutamine [extracellular] + glycine [cytosol] + Na+ [cytosol]. MAR05588, encoded by SLC7A6 or SLC7A5. PMID 14770309, 14770310.

Subsystem: Transport reactions